One subsystem of CHCC10675 (Chrats-Melkonian/mi_cheese), a genome-scale metabolic model of an organism or community that the file does not name: 3 reactions and 3 genes.
The model file names no subsystems; reactions are grouped by the subsystem or pathway that their identifiers have in BiGG, VMH, KEGG or MetaCyc, so a group may be only a fragment of its pathway.

- L-Malate + NAD+ => CO2 + NADH + Pyruvate in the cytosol. Malic enzyme (NAD) (EC 1.1.1.39), encoded by CHCC10675_ID_23_19.
- H2O + Diphosphate => H+ + 2 Phosphate in the cytosol. Inorganic diphosphatase (EC 3.6.1.1), encoded by CHCC10675_ID_18_89 or CHCC10675_ID_39_26.
- H2O + Inorganic triphosphate => H+ + Phosphate + Diphosphate in the cytosol. Inorganic triphosphatase (EC 3.6.1.25), no gene assigned.

Genes: CHCC10675_ID_23_19, CHCC10675_ID_18_89, CHCC10675_ID_39_26

Subsystem: Anaplerotic Reactions